Fatty acid degradation - Acinetobacter sp. LF10
KEGG pathway aclf00071
Organism: Acinetobacter sp. LF10 (Prokaryotes > Bacteria > other Gammaproteobacteria > Acinetobacter)
Derived from the reference map by orthology, which does not show that the pathway is active here.
Only part of this genome's gene assignments is listed here.
Class: Metabolism > Lipid metabolism

beta-Oxidation (module M00087, complete in this genome)
1. Palmitoyl-CoA => trans-Hexadec-2-enoyl-CoA. Reaction R01279.
2. trans-Hexadec-2-enoyl-CoA <=> (S)-3-Hydroxyhexadecanoyl-CoA. (S)-3-Hydroxyhexadecanoyl-CoA <=> trans-Hexadec-2-enoyl-CoA + H2O (R04738, EC 4.2.1.17). Catalysed by 3-hydroxyacyl-CoA dehydrogenase / enoyl-CoA hydratase / 3-hydroxybutyryl-CoA epimerase / enoyl-CoA isomerase: fadB (ACN19N_14135).
3. (S)-3-Hydroxyhexadecanoyl-CoA <=> 3-Oxopalmitoyl-CoA. (S)-3-Hydroxyhexadecanoyl-CoA + NAD+ <=> 3-Oxopalmitoyl-CoA + NADH + H+ (R04737, EC 1.1.1.35). Catalysed by 3-hydroxyacyl-CoA dehydrogenase / enoyl-CoA hydratase / 3-hydroxybutyryl-CoA epimerase / enoyl-CoA isomerase: fadB.
4. 3-Oxopalmitoyl-CoA <=> Tetradecanoyl-CoA + Acetyl-CoA. Tetradecanoyl-CoA + Acetyl-CoA <=> CoA + 3-Oxopalmitoyl-CoA (R03991, EC 2.3.1.16). Catalysed by acetyl-CoA acyltransferase: fadA (ACN19N_14140).
5. Tetradecanoyl-CoA => trans-Tetradec-2-enoyl-CoA. Reaction R03990.
6. trans-Tetradec-2-enoyl-CoA <=> (S)-3-Hydroxytetradecanoyl-CoA. (S)-3-Hydroxytetradecanoyl-CoA <=> trans-Tetradec-2-enoyl-CoA + H2O (R04740, EC 4.2.1.17). Catalysed by 3-hydroxyacyl-CoA dehydrogenase / enoyl-CoA hydratase / 3-hydroxybutyryl-CoA epimerase / enoyl-CoA isomerase: fadB.
7. (S)-3-Hydroxytetradecanoyl-CoA <=> 3-Oxotetradecanoyl-CoA. (S)-3-Hydroxytetradecanoyl-CoA + NAD+ <=> 3-Oxotetradecanoyl-CoA + NADH (R04739, EC 1.1.1.35). Catalysed by 3-hydroxyacyl-CoA dehydrogenase / enoyl-CoA hydratase / 3-hydroxybutyryl-CoA epimerase / enoyl-CoA isomerase: fadB.
8. 3-Oxotetradecanoyl-CoA <=> Lauroyl-CoA + Acetyl-CoA. Lauroyl-CoA + Acetyl-CoA <=> CoA + 3-Oxotetradecanoyl-CoA (R03858, EC 2.3.1.16). Catalysed by acetyl-CoA acyltransferase: fadA.
9. Lauroyl-CoA => 2-trans-Dodecenoyl-CoA. Reaction R03857.
10. 2-trans-Dodecenoyl-CoA <=> (S)-3-Hydroxydodecanoyl-CoA. (S)-3-Hydroxydodecanoyl-CoA <=> 2-trans-Dodecenoyl-CoA + H2O (R04170, EC 4.2.1.17). Catalysed by 3-hydroxyacyl-CoA dehydrogenase / enoyl-CoA hydratase / 3-hydroxybutyryl-CoA epimerase / enoyl-CoA isomerase: fadB.
11. (S)-3-Hydroxydodecanoyl-CoA <=> 3-Oxododecanoyl-CoA. (S)-3-Hydroxydodecanoyl-CoA + NAD+ <=> 3-Oxododecanoyl-CoA + NADH + H+ (R04741, EC 1.1.1.35). Catalysed by 3-hydroxyacyl-CoA dehydrogenase / enoyl-CoA hydratase / 3-hydroxybutyryl-CoA epimerase / enoyl-CoA isomerase: fadB.
12. 3-Oxododecanoyl-CoA <=> Decanoyl-CoA + Acetyl-CoA. Decanoyl-CoA + Acetyl-CoA <=> CoA + 3-Oxododecanoyl-CoA (R04742, EC 2.3.1.16). Catalysed by acetyl-CoA acyltransferase: fadA.
13. Decanoyl-CoA => trans-Dec-2-enoyl-CoA. Reaction R04754.
14. trans-Dec-2-enoyl-CoA <=> (S)-Hydroxydecanoyl-CoA. (S)-Hydroxydecanoyl-CoA <=> trans-Dec-2-enoyl-CoA + H2O (R04744, EC 4.2.1.17). Catalysed by 3-hydroxyacyl-CoA dehydrogenase / enoyl-CoA hydratase / 3-hydroxybutyryl-CoA epimerase / enoyl-CoA isomerase: fadB.
15. (S)-Hydroxydecanoyl-CoA <=> 3-Oxodecanoyl-CoA. Reaction R04743.
16. 3-Oxodecanoyl-CoA <=> Octanoyl-CoA + Acetyl-CoA. Octanoyl-CoA + Acetyl-CoA <=> CoA + 3-Oxodecanoyl-CoA (R03778, EC 2.3.1.16). Catalysed by acetyl-CoA acyltransferase: fadA.
17. Octanoyl-CoA => trans-Oct-2-enoyl-CoA. Reaction R03777.
18. trans-Oct-2-enoyl-CoA <=> (S)-3-Hydroxyoctanoyl-CoA. (S)-3-Hydroxyoctanoyl-CoA <=> trans-Oct-2-enoyl-CoA + H2O (R04746, EC 4.2.1.17). Catalysed by 3-hydroxyacyl-CoA dehydrogenase / enoyl-CoA hydratase / 3-hydroxybutyryl-CoA epimerase / enoyl-CoA isomerase: fadB.
19. (S)-3-Hydroxyoctanoyl-CoA <=> 3-Oxooctanoyl-CoA. (S)-3-Hydroxyoctanoyl-CoA + NAD+ <=> 3-Oxooctanoyl-CoA + NADH + H+ (R04745, EC 1.1.1.35). Catalysed by 3-hydroxyacyl-CoA dehydrogenase / enoyl-CoA hydratase / 3-hydroxybutyryl-CoA epimerase / enoyl-CoA isomerase: fadB.
20. 3-Oxooctanoyl-CoA <=> Hexanoyl-CoA + Acetyl-CoA. Hexanoyl-CoA + Acetyl-CoA <=> CoA + 3-Oxooctanoyl-CoA (R04747, EC 2.3.1.16). Catalysed by acetyl-CoA acyltransferase: fadA.
21. Hexanoyl-CoA => trans-Hex-2-enoyl-CoA. Reaction R04751.
22. trans-Hex-2-enoyl-CoA <=> (S)-Hydroxyhexanoyl-CoA. (S)-Hydroxyhexanoyl-CoA <=> trans-Hex-2-enoyl-CoA + H2O (R04749, EC 4.2.1.17). Catalysed by 3-hydroxyacyl-CoA dehydrogenase / enoyl-CoA hydratase / 3-hydroxybutyryl-CoA epimerase / enoyl-CoA isomerase: fadB.
23. (S)-Hydroxyhexanoyl-CoA <=> 3-Oxohexanoyl-CoA. (S)-Hydroxyhexanoyl-CoA + NAD+ <=> 3-Oxohexanoyl-CoA + NADH + H+ (R04748, EC 1.1.1.35). Catalysed by 3-hydroxyacyl-CoA dehydrogenase / enoyl-CoA hydratase / 3-hydroxybutyryl-CoA epimerase / enoyl-CoA isomerase: fadB.
24. 3-Oxohexanoyl-CoA <=> Butanoyl-CoA + Acetyl-CoA. Acetyl-CoA + Butanoyl-CoA <=> CoA + 3-Oxohexanoyl-CoA (R01177, EC 2.3.1.16). Catalysed by acetyl-CoA acyltransferase: fadA.
25. Butanoyl-CoA => Crotonoyl-CoA. Reaction R01175.
26. Crotonoyl-CoA <=> (S)-3-Hydroxybutanoyl-CoA. (S)-3-Hydroxybutanoyl-CoA <=> Crotonoyl-CoA + H2O (R03026, EC 4.2.1.17). Catalysed by 3-hydroxyacyl-CoA dehydrogenase / enoyl-CoA hydratase / 3-hydroxybutyryl-CoA epimerase / enoyl-CoA isomerase: fadB.
27. (S)-3-Hydroxybutanoyl-CoA <=> Acetoacetyl-CoA. (S)-3-Hydroxybutanoyl-CoA + NAD+ <=> Acetoacetyl-CoA + NADH + H+ (R01975, EC 1.1.1.35). Catalysed by 3-hydroxyacyl-CoA dehydrogenase / enoyl-CoA hydratase / 3-hydroxybutyryl-CoA epimerase / enoyl-CoA isomerase: fadB.
28. Acetoacetyl-CoA <=> Acetyl-CoA. 2 Acetyl-CoA <=> CoA + Acetoacetyl-CoA (R00238, EC 2.3.1.16). Catalysed by acetyl-CoA acyltransferase: fadA.

Further reactions
- (S)-3-Hydroxybutanoyl-CoA <=> (R)-3-Hydroxybutanoyl-CoA (R03276, EC 5.1.2.3). Catalysed by 3-hydroxyacyl-CoA dehydrogenase / enoyl-CoA hydratase / 3-hydroxybutyryl-CoA epimerase / enoyl-CoA isomerase: fadB.
- cis,cis-3,6-Dodecadienoyl-CoA <=> trans,cis-Lauro-2,6-dienoyl-CoA (R04756, EC 5.3.3.8). Catalysed by 3-hydroxyacyl-CoA dehydrogenase / enoyl-CoA hydratase / 3-hydroxybutyryl-CoA epimerase / enoyl-CoA isomerase: fadB.
- Primary alcohol <=> Aldehyde. Primary alcohol + NAD+ <=> Aldehyde + NADH + H+ (R00623, EC 1.1.1.1). Catalysed by S-(hydroxymethyl)glutathione dehydrogenase / alcohol dehydrogenase: ACN19N_15905.
- Oxidized rubredoxin => Reduced rubredoxin. 2 Reduced rubredoxin + NAD+ + H+ <=> 2 Oxidized rubredoxin + NADH (R02000, EC 1.18.1.1). Catalysed by rubredoxin---NAD+ reductase: rubB (ACN19N_05160).

Modules complete in this genome
- beta-Oxidation (M00087)
